Alternate Carbon Metabolism in Saccharomyces cerevisiae S288C
Subsystem of 160422_test (tlawrence3/Tasmanian-Devil), a genome-scale metabolic model of Saccharomyces cerevisiae S288C. It holds 23 reactions and 37 genes.
The model file names no subsystems; reactions are grouped by the subsystem or pathway that their identifiers have in BiGG, VMH, KEGG or MetaCyc, so a group may be only a fragment of its pathway.

reaction | equation | compartment | EC | gene rule | PMID
1 3 beta glucan synthase | UDPglucose -> 1 3 beta D Glucan + H + UDP | cytosol | - | ((ELO2 and GSC2) and GAS2) or ((ELO2 and GSC2) and GAS3) or ((ELO2 and FKS3) and GAS3) or ((ELO2 and FKS1) and GAS4) or ((ELO2 and FKS3) and GAS4) or ((ELO2 and GSC2) and GAS5) or ((ELO2 and FKS1) and GAS5) or ((ELO2 and FKS3) and GAS5) or ((ELO2 and FKS1) and GAS2) or ((ELO2 and FKS3) and GAS2) or ((ELO2 and GSC2) and GAS4) or ((ELO2 and FKS1) and GAS3) or ((ELO2 and GSC2) and GAS1) or ((ELO2 and FKS1) and GAS1) or ((ELO2 and FKS3) and GAS1) | -
Acetaldehyde condensation | 2 Acetaldehyde -> R Acetoin | cytosol | - | PDC1 or PDC6 or PDC5 | -
Aldehyde dehydrogenase (acetaldehyde, NADP) | Acetaldehyde + H2O + NADP+ -> Acetate + 2 H + Nicotinamide adenine dinucleotide phosphate reduced | cytosol | 1.2.1.-, 1.2.1.4, 1.2.1.5 | ALD6 | -
Glucosamine-6-phosphate deaminase | D Glucosamine 6 phosphate + H2O -> D Fructose 6 phosphate + Ammonium | cytosol | 3.5.99.6 | - | -
Mannose-6-phosphate isomerase | D Mannose 6 phosphate <-> D Fructose 6 phosphate | cytosol | 5.3.1.8 | PMI40 | -
Glycogen synthase  UDPGlc | UDPglucose -> Glycogen + H + UDP | cytosol | - | (GLG1 and GSY2) or (GLG1 and GSY1) or (GLG2 and GSY1) or (GLG2 and GSY2) | -
Glucan 1 4 alpha glucosidase | Glycogen + H2O -> D_Glucose | cytosol | - | GDB1 | -
Glycogen  starch  synthase | H2O + UDPglucose -> 1 4 alpha D Glucosyl n + H + UDP | cytosol | - | (GLG1 and GSY1) or (GLG2 and GSY1) or (GLG1 and GSY2) or (GLG2 and GSY2) | -
1 4 alpha glucan branching enzyme | 1 4 alpha D Glucosyl n -> Glycogen + H2O | cytosol | - | GLC3 | -
Hexokinase (D-mannose:ATP) | ATP + D_Mannose -> ADP + H + D Mannose 6 phosphate | cytosol | 2.7.1.1, 2.7.1.7 | HXK1 or HXK2 | -
Phosphomannomutase | D Mannose 1 phosphate <-> D Mannose 6 phosphate | cytosol | 5.4.2.8 | SEC53 | -
Hexokinase (D-fructose:ATP) | ATP + D_Fructose -> ADP + D Fructose 6 phosphate + H | cytosol | 2.7.1.1, 2.7.1.4 | HXK1 or HXK2 | -
Lactaldehyde dehydrogenase | H2O + L_Lactaldehyde + NAD+ -> 2 H + L_Lactate + Nicotinamide adenine dinucleotide reduced | cytosol | 1.2.1.22 | - | -
Phosphoglucomutase | D Glucose 1 phosphate <-> D Glucose 6 phosphate | cytosol | 5.4.2.2, 5.4.2.5, 5.4.2.8 | PGM1 or PGM2 | -
Alpha,alpha-trehalose-phosphate synthase (UDP-forming) | D Glucose 6 phosphate + UDPglucose -> H + alpha alpha Trehalose 6 phosphate + UDP | cytosol | 2.4.1.15 | (TPS1 and TPS2 and TSL1) or (TPS1 and TPS2 and TPS3) | -
Trehalose-phosphatase | H2O + alpha alpha Trehalose 6 phosphate -> Phosphate + Trehalose | cytosol | 3.1.3.12 | (TPS1 and TPS2 and TSL1) or (TPS1 and TPS2 and TPS3) | -
Alpha,alpha-trehalase | H2O + Trehalose -> 2 D_Glucose | cytosol | 3.2.1.28 | NTH1 or NTH2 | -
Phosphopentomutase | alpha D Ribose 1 phosphate <-> alpha D Ribose 5 phosphate | cytosol | 5.4.2, 5.4.2.2, 5.4.2.7 | PGM1 or PGM2 | -
L sorbitol dehydrogenase  L sorbose producing | NAD+ + L_Sorbitol -> H + Nicotinamide adenine dinucleotide reduced + L_Sorbose | cytosol | 1.1.1.14 | SOR1 | -
Alpha alpha trehalase  vacuolar | H2O + Trehalose -> 2 D_Glucose | vacuole | 3.2.1.28 | ATH1 | -
Xylulokinase | ATP + D_Xylulose -> ADP + H + D Xylulose 5 phosphate | cytosol | 2.7.1.17 | XKS1 | -
Glycerol-3-phosphatase | Glycerol 3 phosphate + H2O -> Glycerol + Phosphate | cytosol | 3.1.3.2, 3.1.3.21 | GPP2 or GPP1 | -
Glycerol kinase | ATP + Glycerol -> ADP + Glycerol 3 phosphate + H | cytosol | 2.7.1.30 | GUT1 | -